Phosphotransferase system (PTS) - Pseudomonas savastanoi pv. savastanoi
KEGG pathway psav02060
Organism: Pseudomonas savastanoi pv. savastanoi (Prokaryotes > Bacteria > other Gammaproteobacteria > Pseudomonas)
Projected from a reference pathway through KEGG orthologs, so not all of it need apply to this organism.
Only part of this genome's gene assignments is listed here.
Class: Environmental Information Processing > Membrane transport

## Interactions and regulation (reference wiring, genes placed by orthology)
* PSA3335_07675 [fruK] is linked to beta-D-Fructose 1,6-bisphosphate (relation type not given).

## Genes
* PSA3335_07675: 1-phosphofructokinase [K00882; EC 2.7.1.56]
